Cardiolipin Biosynthesis CL(a-15:0/16:0/i-21:0/a-25:0) (SMP0685725)

Organism: Rattus norvegicus
Category: Metabolite Pathway / Metabolic
Propagated by homology from SMP0235119

Description
Cardiolipin (CL) is an important component of the inner mitochondrial membrane where it constitutes about 20% of the total lipid composition. It is essential for the optimal function of numerous enzymes that are involved in mitochondrial energy metabolism (Wikipedia). Cardiolipin biosynthesis occurs mainly in the mitochondria, but there also exists an alternative synthesis route for CDP-diacylglycerol that takes place in the endoplasmic reticulum. This second route may supplement this pathway. All membrane-localized enzymes are coloured dark green in the image. First, dihydroxyacetone phosphate (or glycerone phosphate) from glycolysis is used by the cytosolic enzyme glycerol-3-phosphate dehydrogenase [NAD(+)] to synthesize sn-glycerol 3-phosphate. Second, the mitochondrial outer membrane enzyme glycerol-3-phosphate acyltransferase esterifies an acyl-group to the sn-1 position of sn-glycerol 3-phosphate to form 1-acyl-sn-glycerol 3-phosphate (lysophosphatidic acid or LPA). Third, the enzyme 1-acyl-sn-glycerol-3-phosphate acyltransferase converts LPA into phosphatidic acid (PA or 1,2-diacyl-sn-glycerol 3-phosphate) by esterifying an acyl-group to the sn-2 position of the glycerol backbone. PA is then transferred to the inner mitochondrial membrane to continue cardiolipin synthesis. Fourth, magnesium-dependent phosphatidate cytidylyltransferase catalyzes the conversion of PA into CDP-diacylglycerol. Fifth, CDP-diacylglycerol--glycerol-3-phosphate 3-phosphatidyltransferase synthesizes phosphatidylglycerophosphate (PGP). Sixth, phosphatidylglycerophosphatase and protein-tyrosine phosphatase dephosphorylates PGP to form phosphatidylglycerol (PG). Last, cardiolipin synthase catalyzes the synthesis of cardiolipin by transferring a phosphatidyl group from a second CDP-diacylglycerol to PG. It requires a divalent metal cation cofactor.

References
PMID 15057822, PMID 22673903, PMID 15489334, PMID 15632090